Pantothenate and CoA biosynthesis in Mesorhizobium australicum (strain LMG 24608 / HAMBI 3006 / WSM2073)
Subsystem of Path2Models BMID000000142182, a genome-scale metabolic model of Mesorhizobium australicum (strain LMG 24608 / HAMBI 3006 / WSM2073). It holds 19 reactions and 23 genes.
The model assigns no subsystems; reactions are grouped by the KEGG pathway of their KEGG reaction, so a group may be only a fragment of its pathway. Arrows are two-way because the pipeline did not curate directions.

1. 5,6-Dihydrouracil amidohydrolase, EC 3.5.2.2
   H2O + 5,6-dihydrouracil <=> H(+) + N-carbamoyl-beta-alaninate  (intracellular)
   Genes: hydA [Mesau_03368]

2. pyruvate:pyruvate acetaldehydetransferase (decarboxylating), EC 2.2.1.6, 4.1.3.18
   H(+) + 2 pyruvate <=> CO(2) + 2-acetyllactate  (intracellular)
   Genes: MESAU_RS01410 [Mesau_00285] or MESAU_RS07735 [Mesau_01574] or MESAU_RS16450 [Mesau_03377] or MESAU_RS17070 [Mesau_03506] or ilvN [Mesau_03507] or MESAU_RS26155 [Mesau_05361]

3. 2,3-Dihydroxy-3-methylbutanoate:NADP+ oxidoreductase (isomerizing), EC 1.1.1.86
   H(+) + 2-acetyllactate + NADPH <=> NADP(+) + 2,3-dihydroxy-3-methylbutanoate  (intracellular)
   Genes: ilvC [Mesau_03527]

4. 2,3-Dihydroxy-3-methylbutanoate hydro-lyase, EC 4.2.1.9
   2,3-dihydroxy-3-methylbutanoate <=> H2O + 3-methyl-2-oxobutanoate  (intracellular)
   Genes: MESAU_RS00645 [Mesau_00130] or ilvD [Mesau_00166] or ilvD [Mesau_03748] or MESAU_RS26000 [Mesau_05330]

5. L-Valine:2-oxoglutarate aminotransferase, EC 2.6.1.42, 2.6.1.6
   3-methyl-2-oxobutanoate + L-glutamate <=> L-valine zwitterion + 2-oxoglutarate  (intracellular)
   Genes: MESAU_RS10905 [Mesau_02216] or MESAU_RS24220 [Mesau_04967]

6. 5,10-Methylenetetrahydrofolate:3-methyl-2-oxobutanoate hydroxymethyltransferase, EC 2.1.2.11
   (6R)-5,10-methylenetetrahydrofolate + H2O + 3-methyl-2-oxobutanoate <=> (6S)-5,6,7,8-tetrahydrofolate + 2-dehydropantoate  (intracellular)
   Genes: MESAU_RS16010 [Mesau_03289] or panB [Mesau_04316] or panB [Mesau_05626]

7. (R)-Pantoate:NADP+ 2-oxidoreductase, EC 1.1.1.169
   H(+) + NADPH + 2-dehydropantoate <=> NADP(+) + (R)-pantoate  (intracellular)
   Genes: MESAU_RS02295 [Mesau_00466] or MESAU_RS03235 [Mesau_00656]

8. (R)-Pantoate:beta-alanine ligase (AMP-forming), EC 6.3.2.1
   H(+) + diphosphate(3-) + AMP + (R)-pantothenate <=> beta-alanine zwitterion + ATP + (R)-pantoate  (intracellular)
   Genes: panC [Mesau_04317] or panC [Mesau_05625]

9. Pantothenate amidohydrolase, EC 3.5.1.22
   H2O + (R)-pantothenate <=> beta-alanine zwitterion + (R)-pantoate  (intracellular)
   Genes: panC [Mesau_04317] or panC [Mesau_05625]

10. N-[(R)-4'-Phosphopantothenoyl]-L-cysteine carboxy-lyase, EC 4.1.1.36
   H(+) + N-[(R)-4-phosphonatopantothenoyl]-L-cysteinate <=> CO(2) + D-pantetheine 4'-phosphate  (intracellular)
   Genes: coaBC [Mesau_01838]

11. ATP:pantothenate 4'-phosphotransferase, EC 2.7.1.33, 2.7.1.34
   H(+) + D-pantetheine 4'-phosphate + ADP <=> pantetheine + ATP  (intracellular)
   Genes: coaA [Mesau_00629]

12. ATP:pantetheine-4'-phosphate adenylyltransferase, EC 2.7.7.3
   H(+) + ATP + D-pantetheine 4'-phosphate <=> diphosphate(3-) + 3'-dephospho-CoA(2-)  (intracellular)
   Genes: coaD [Mesau_03954]

13. ATP:dephospho-CoA 3'-phosphotransferase, EC 2.7.1.24
   H(+) + CoA + ADP <=> ATP + 3'-dephospho-CoA(2-)  (intracellular)
   Genes: coaE [Mesau_00848]

14. Dephospho-CoA nucleotidohydrolase, EC 3.6.1.9
   H2O + 3'-dephospho-CoA(2-) <=> 2 H(+) + AMP + D-pantetheine 4'-phosphate  (intracellular)
   Genes: coaD [Mesau_03954]

15. (R)-4'-Phosphopantothenate:L-cysteine ligase, EC 6.3.2.5
   H(+) + diphosphate(3-) + AMP + N-[(R)-4-phosphonatopantothenoyl]-L-cysteinate <=> ATP + (R)-4'-phosphopantothenate + L-cysteine zwitterion  (intracellular)
   Genes: coaBC [Mesau_01838]

16. (R)-4'-Phosphopantothenate:L-cysteine ligase, EC 6.3.2.5
   (R)-4'-phosphopantothenate + L-cysteine zwitterion + CTP(3-) <=> H(+) + diphosphate(3-) + CMP + N-[(R)-4-phosphonatopantothenoyl]-L-cysteinate  (intracellular)
   Genes: coaBC [Mesau_01838]

17. ATP:pantothenate 4'-phosphotransferase, EC 2.7.1.33
   H(+) + N-[(R)-4-phosphonatopantothenoyl]-L-cysteinate + ADP <=> ATP + N-[(R)-pantothenoyl]-L-cysteinate  (intracellular)
   Genes: coaA [Mesau_00629]

18. ATP:pantothenate 4'-phosphotransferase, EC 2.7.1.33
   H(+) + (R)-4'-phosphopantothenate + ADP <=> ATP + (R)-pantothenate  (intracellular)
   Genes: coaA [Mesau_00629]

19. CoA:apo-[acyl-carrier-protein] pantetheinephosphotransferase, EC 2.7.8.-, 2.7.8.7
   CoA + apo-[acyl-carrier protein] <=> adenosine 3',5'-bisphosphate + holo-[acyl-carrier protein]  (intracellular)
   Genes: acpS [Mesau_04880]